One subsystem of 2702.176 (emmamglass/Gardnerella_Pangenome), a genome-scale metabolic model of Gardnerella vaginalis: 5 reactions and 6 genes.
The model file names no subsystems; reactions are grouped by the subsystem or pathway that their identifiers have in BiGG, VMH, KEGG or MetaCyc, so a group may be only a fragment of its pathway.
The model names genes by KEGG entries, such as gvh:HMPREF9231_0976. These are probably homologs, not this organism's own genes.

1. ATP:propanoate phosphotransferase, EC 2.7.2.1, 2.7.2.15
   Propionate + ATP <=> Propionyl phosphate + ADP  (cytosol)
   Genes: gvh:HMPREF9231_0976

2. PTAALT-RXN, EC 2.3.1.-, 2.3.1.222, 2.3.1.8
   Phosphate + Propionyl-CoA <=> CoA + Propionyl phosphate  (cytosol)
   Genes: gvh:HMPREF9231_0975

3. 2-Hydroxybutyrate:NAD+ oxidoreductase, EC 1.1.1.27
   2-Hydroxybutyrate + NAD <=> NADH + H+ + 2-Oxobutyrate  (cytosol)
   Genes: gvh:HMPREF9231_0845 or gvg:HMPREF0421_20527

4. 2-Oxobutanoate formate lyase, EC 2.3.1.-, 2.3.1.54
   2-Oxobutyrate + CoA <=> Propionyl-CoA + Formate  (cytosol)
   Genes: gvg:HMPREF0421_20633

5. Propane-1,2-diol:NAD+ oxidoreductase, EC 1.1.1.77
   1,2-Propanediol + NAD <=> NADH + H+ + L-Lactaldehyde  (cytosol)
   Genes: gvh:HMPREF9231_0868

Subsystem: Propanoate metabolism